Methane metabolism in Geobacter bemidjiensis (strain Bem / ATCC BAA-1014 / DSM 16622)
Subsystem of Path2Models BMID000000140854, a genome-scale metabolic model of Geobacter bemidjiensis (strain Bem / ATCC BAA-1014 / DSM 16622). It holds 30 reactions and 75 genes.
The model assigns no subsystems; reactions are grouped by the KEGG pathway of their KEGG reaction, so a group may be only a fragment of its pathway. Arrows are two-way because the pipeline did not curate directions.

reaction | equation | compartment | EC | gene rule | PMID
ATP:D-fructose-6-phosphate 1-phosphotransferase | H(+) + D-fructofuranose 1,6-bisphosphate(4-) + ADP <-> ATP + beta-D-fructofuranose 6-phosphate(2-) | intracellular | 2.7.1.11 | Gbem_2448 or Gbem_2820 or Gbem_3014 or Gbem_3234 or Gbem_2410 or MetaCyc_GHFR_2500_MONOMER or MetaCyc_GHFR_2875_MONOMER or MetaCyc_GHFR_3074_MONOMER or MetaCyc_GHFR_3294_MONOMER | -
D-Fructose-1,6-bisphosphate 1-phosphohydrolase | H2O + D-fructofuranose 1,6-bisphosphate(4-) <-> beta-D-fructofuranose 6-phosphate(2-) + phosphate | intracellular | 3.1.3.11 | Gbem_2410 or Gbem_2448 or Gbem_2820 or Gbem_3014 or Gbem_3234 or MetaCyc_GHFR_2463_MONOMER | -
acetyl-CoA:phosphate acetyltransferase | CoA + acetyl phosphate(2-) <-> acetyl-CoA(4-) + phosphate | intracellular | 2.3.1.8 | Gbem_2276 or MetaCyc_GHFR_2328_MONOMER | -
carbon monoxide dehydrogenase/acetyl-CoA synthase (CODH/ACS) | H(+) + acetyl-CoA(4-) + 5,6,7,8-tetrahydromethanopterin(3-) <-> CoA + 5-methyl-5,6,7,8-tetrahydromethanopterin + carbon monoxide(1+) | intracellular | 1.2.7.4, 1.2.99.2, 2.1.1.245, 2.3.1.-, 2.3.1.169 | Gbem_0071 or Gbem_0072 or Gbem_1736 | -
pyruvate:ferredoxin 2-oxidoreductase (CoA-acetylating) | H(+) + CO(2) + reduced ferredoxin + acetyl-CoA(4-) <-> CoA + oxidized ferredoxin + pyruvate | intracellular | 1.2.7.-, 1.2.7.1 | Gbem_0459 or Gbem_0460 or Gbem_0461 or Gbem_0706 or Gbem_2250 or Gbem_2251 or Gbem_2257 or Gbem_2499 or Gbem_0209 or Gbem_4034 or MetaCyc_GHFR_210_MONOMER or MetaCyc_GHFR_4102_MONOMER | -
ATP:pyruvate,water phosphotransferase | H2O + pyruvate + ATP <-> 2 H(+) + AMP + phosphoenolpyruvate + phosphate | intracellular | 2.7.9.2 | Gbem_1182 | -
2-phospho-D-glycerate hydro-lyase (phosphoenolpyruvate-forming) | H2O + phosphoenolpyruvate <-> 2-phospho-D-glycerate | intracellular | 4.2.1.11 | Gbem_0996 or MetaCyc_GHFR_1019_MONOMER | -
2-Phospho-D-glycerate 2,3-phosphomutase | 3-phospho-D-glycerate <-> 2-phospho-D-glycerate | intracellular | 5.4.2.1, 5.4.2.4 | Gbem_1879 or Gbem_3501 or Gbem_3774 or MetaCyc_GHFR_1924_MONOMER or MetaCyc_GHFR_3568_MONOMER or MetaCyc_GHFR_3842_MONOMER | -
ATP:(R)-glycerate 2-phosphotransferase | H(+) + 2-phospho-D-glycerate + ADP <-> D-glycerate + ATP | intracellular | 2.7.1.165, 2.7.1.31 | MetaCyc_GHFR_3677_MONOMER | -
D-Glycerate:NAD+ 2-oxidoreductase | H(+) + NADH(2-) + 3-hydroxypyruvate <-> D-glycerate + NAD(+) | intracellular | 1.1.1.26, 1.1.1.29, 1.1.1.79, 1.1.1.81 | Gbem_1648 or Gbem_3609 or MetaCyc_GHFR_1691_MONOMER | -
(S)-malate:NAD+ oxidoreductase | H(+) + NADH(2-) + oxaloacetate <-> NAD(+) + (S)-malate | intracellular | 1.1.1.299, 1.1.1.37, 1.1.1.38 | Gbem_2900 | -
(S)-Malate:CoA ligase (ADP-forming) | CoA + ATP + (S)-malate <-> (S)-malyl-CoA + ADP + phosphate | intracellular | 6.2.1.9 | MetaCyc_GHFR_1503_MONOMER | -
(3S)-3-carboxy-3-hydroxypropanoyl-CoA glyoxylate-lyase (acetyl-CoA-forming) | acetyl-CoA(4-) + glyoxylate <-> (S)-malyl-CoA | intracellular | 4.1.3.24 | MetaCyc_GHFR_3927_MONOMER | -
3-Phospho-D-glycerate:NAD+ 2-oxidoreductase | H(+) + NADH(2-) + 3-phospho-hydroxypyruvate <-> 3-phospho-D-glycerate + NAD(+) | intracellular | 1.1.1.95 | Gbem_1961 or MetaCyc_GHFR_2006_MONOMER | -
Formate:NAD+ oxidoreductase | formate + NAD(+) <-> NADH(2-) + CO(2) | intracellular | 1.2.1.2 | Gbem_1573 or Gbem_1574 or Gbem_1575 or Gbem_2180 or Gbem_2181 or Gbem_2266 or Gbem_2267 or Gbem_3920 or Gbem_0659 or MetaCyc_GHFR_1617_MONOMER or MetaCyc_GHFR_1618_MONOMER or MetaCyc_GHFR_2318_MONOMER or MetaCyc_GHFR_2319_MONOMER | -
phosphate:oxaloacetate carboxy-lyase (adding phosphate;phosphoenolpyruvate-forming) | H(+) + oxaloacetate + phosphate <-> CO(2) + H2O + phosphoenolpyruvate | intracellular | 4.1.1.31 | Gbem_0226 or Gbem_0733 or Gbem_0734 | -
formate:NADP+ oxidoreductase | formate + NADP(+) <-> CO(2) + NADPH | intracellular | 1.2.1.2, 1.2.1.43 | Gbem_0659 or Gbem_1573 or Gbem_1574 or Gbem_1575 or Gbem_2180 or Gbem_2181 or Gbem_2266 or Gbem_2267 or Gbem_3920 or MetaCyc_GHFR_1617_MONOMER or MetaCyc_GHFR_1618_MONOMER or MetaCyc_GHFR_2318_MONOMER or MetaCyc_GHFR_2319_MONOMER | -
Formylmethanofuran:(acceptor) oxidoreductase | 4 H(+) + methanofuranate(4-) + CO(2) + AH2 <-> N-formylmethanofuran(5-) + H2O + an oxidized electron acceptor | intracellular | 1.2.99.5 | Gbem_1223 | -
R08060 | N-formylmethanofuran(5-) + H2O <-> methanofuranate(4-) + formate | intracellular | 1.2.99.5 | Gbem_1223 | -
S-Formylglutathione hydrolase | H2O + S-formylglutathionate(1-) <-> H(+) + formate + glutathione | intracellular | 3.1.2.12 | - | -
S-(hydroxymethyl)glutathione synthase | formaldehyde + glutathione <-> S-(hydroxymethyl)glutathione(1-) | intracellular | 4.4.1.22 | - | -
Acetate:CoA ligase (AMP-forming) | diphosphate(3-) + AMP + acetyl-CoA(4-) <-> CoA + acetate + ATP | intracellular | 6.2.1.1 | MetaCyc_GHFR_544_MONOMER | -
ATP:acetate phosphotransferase | acetyl phosphate(2-) + ADP <-> acetate + ATP | intracellular | 2.7.2.1, 2.7.2.15 | Gbem_2277 or MetaCyc_GHFR_2329_MONOMER | -
Coenzyme B:coenzyme M:methanophenazine oxidoreductase | methanophenazine + coenzyme M + Coenzyme B <-> CoM-S-S-CoB(4-) + dihydromethanophenazine | intracellular | 1.8.98.1 | Gbem_0030 or Gbem_0031 or Gbem_0032 or Gbem_1447 | -
O-phospho-L-serine phosphohydrolase | H2O + O-phospho-L-serine <-> L-serine + phosphate | intracellular | 3.1.3.2, 3.1.3.26, 3.1.3.3, 3.1.3.8 | - | -
5,10-Methylenetetrahydrofolate:glycine hydroxymethyltransferase | (6R)-5,10-methylenetetrahydrofolate + H2O + glycine <-> L-serine + (6S)-5,6,7,8-tetrahydrofolate | intracellular | 2.1.2.1 | Gbem_3102 or Gbem_0395 or MetaCyc_GHFR_1974_MONOMER or MetaCyc_GHFR_3167_MONOMER or MetaCyc_GHFR_3481_MONOMER | -
5,10-methylenetetrahydromethanopterin:glycine hydroxymethyltransferase | H2O + glycine + 5,10-methylenetetrahydromethanopterin(3-) <-> L-serine + 5,6,7,8-tetrahydromethanopterin(3-) | intracellular | 2.1.2.-, 2.1.2.1 | Gbem_3102 | -
L-Serine:glyoxylate aminotransferase | L-serine + glyoxylate <-> glycine + 3-hydroxypyruvate | intracellular | 2.6.1.45 | Gbem_3102 or MetaCyc_GHFR_741_MONOMER | -
D-fructose-1,6-bisphosphate D-glyceraldehyde-3-phosphate-lyase (glycerone-phosphate-forming) | D-fructofuranose 1,6-bisphosphate(4-) <-> D-glyceraldehyde 3-phosphate + glycerone phosphate | intracellular | 4.1.2.13 | - | -
3-Phosphoserine:2-oxoglutarate aminotransferase | 2-oxoglutarate + O-phospho-L-serine <-> 3-phospho-hydroxypyruvate + L-glutamate | intracellular | 2.6.1.52 | MetaCyc_GHFR_741_MONOMER | -